One subsystem of AGORA2 Escherichia coli KTE174, a genome-scale metabolic model of Escherichia coli KTE174, version 2.01: 9 reactions and 21 genes.

1. 3, 4-Dihydroxyphenylethyleneglycol:NAD+ Oxidoreductase, EC 1.1.1.1
   3,4-Dihydroxymandelaldehyde + H+ + NADH <=> 3,4-Dihydroxyphenylethyleneglycol + NAD+  (cytosol)
   Genes: WKQ_RS04040 or WP_000234746.1 or WKQ_RS19280 or WKQ_RS00405 or WKQ_RS15955 or WKQ_RS20690 or WKQ_RS02475 or WKQ_RS15060 or WP_000737369.1
   Rhea 31150; KEGG R04880; MetaNetX MNXR94833

2. Arogenate dehydrogenase (NAD+), EC 1.3.1.43
   L-Arogenate + NAD+ <=> CO2 + NADH + L-tyrosine  (cytosol)
   Genes: 1169400.3.2864_10_23.peg
   MetaNetX MNXR7251

3. 2-iminoacetate synthase
   S-Adenosyl-L-methionine + NADPH + L-tyrosine <=> 5-Deoxyadenosine + H+ + Iminoglycine + L-methionine + NADP+ + p-Cresol  (cytosol)
   Genes: 1169400.3.4436.peg

4. Tyrosine Transaminase, EC 2.6.1.1, 2.6.1.5, 2.6.1.57, 2.6.1.9
   2-Oxoglutarate + L-tyrosine <=> 3-(4-hydroxyphenyl)pyruvate + L-glutamate  (cytosol)
   Genes: 1169400.3.1017_16_21.peg or 1169400.3.1017_16_21.peg or 1169400.3.1110_21.peg or 1169400.3.2297_20.peg or 1169400.3.2901_21.peg or 1169400.3.32_21.peg or 1169400.3.4514_16.peg
   KEGG R00734; MetaNetX MNXR105000

5. 4-Hydroxyphenylpyruvate:Oxygen Oxidoreductase, EC 1.13.11.27
   3-(4-hydroxyphenyl)pyruvate + O2 => CO2 + homogentisate  (cytosol)
   Genes: WKQ_RS00680 or WKQ_RS00680
   Rhea 16192; KEGG R02521; MetaNetX MNXR94843

6. 4-Hydroxyphenylpyruvate:oxygen oxidoreductase (decarboxylating)
   2 3-(4-hydroxyphenyl)pyruvate + O2 => 2 4-hydroxyphenylacetate + 2 CO2  (cytosol)
   Genes: WP_000815365.1

7. 3-Maleylpyruvate cis-trans-isomerase
   Maleylpyruvate <=> 3-Fumarylpyruvate  (cytosol)
   Genes: WP_000861334.1

8. prephenate dehydrogenase, EC 1.3.1.12
   NAD+ + Prephenate => 3-(4-hydroxyphenyl)pyruvate + CO2 + NADH  (cytosol)
   Genes: 1169400.3.2864_10_23.peg
   MetaNetX MNXR4402

9. PrephenateNADP+ oxidoreductase(decarboxylating), EC 1.3.1.13
   NADP+ + Prephenate => 3-(4-hydroxyphenyl)pyruvate + CO2 + NADPH  (cytosol)
   Genes: WKQ_RS09365
   MetaNetX MNXR4403

Genes: 1169400.3.4436.peg, WKQ_RS04040, WP_000234746.1, WKQ_RS19280, WKQ_RS00405, WKQ_RS15955, WKQ_RS20690, WKQ_RS02475, WKQ_RS15060, WP_000737369.1, WKQ_RS00680, WP_000815365.1, 1169400.3.2864_10_23.peg, WP_000861334.1, WKQ_RS09365, 1169400.3.1017_16_21.peg, 1169400.3.1110_21.peg, 1169400.3.2297_20.peg, 1169400.3.2901_21.peg, 1169400.3.32_21.peg, 1169400.3.4514_16.peg

Subsystem: Tyrosine metabolism